A KEGG organism pathway
Organism: Bradyrhizobium japonicum USDA 6 (Prokaryotes > Bacteria > Alphaproteobacteria > Bradyrhizobium)
The steps and any description are KEGG's general ones. This genome's genes are matched to them by orthology.
Only part of this genome's gene assignments is listed here.

## Reactions
Penicillin => 6-Aminopenicillanate. Penicillin + H2O <=> Carboxylate + 6-Aminopenicillanate (R02170, EC 3.5.1.11). Catalysed by penicillin G amidase: BJ6T_84360.
Penicillin => Penicilloic acid. Penicillin + H2O <=> Penicilloic acid (R06363, EC 3.5.2.6). Catalysed by beta-lactamase class A: BJ6T_09580.

Name of this pathway: Penicillin and cephalosporin biosynthesis - Bradyrhizobium japonicum USDA 6
KEGG pathway bju00311
Class: Metabolism > Biosynthesis of other secondary metabolites

Penicillins (Penams) and cephalosporins (cephems) are beta-lactam antibiotics containing 6-aminopenicillanate (6-APA) and 7-aminocephalosporanate (7-ACA) nuclei, respectively. 6-APA and 7-ACA are key intermediates for a variety of semisynthetic penicillin and cephalosporin derivatives. Penicillins are produced only by fungi, while cephalosporins (including cephamycins) are produced by fungi and bacteria. Both antibiotics are synthesized from L-2-aminoadipate, L-cysteine and L-valine through a common pathway. It starts with the condensation of these three amino acids by the non-ribosomal peptide synthetase to form the tripeptide delta-(L-2-aminoadipyl)-L-cysteinyl-D-valine (ACV). The linear ACV tripeptide is then converted to bicyclic isopenicillin N by isopenicillin N synthase, in which the beta-lactam ring is formed. Isopenicillin N is the branch point of penicillin and cephalosporin pathways.
